Pathway: Riboflavin metabolism - Sphingobium sp. EP60837
KEGG pathway sphb00740
Organism: Sphingobium sp. EP60837 (Prokaryotes > Bacteria > Alphaproteobacteria > Sphingobium)
Projected from a reference pathway through KEGG orthologs, so not all of it need apply to this organism.
Class: Metabolism > Metabolism of cofactors and vitamins

Riboflavin biosynthesis, plants and bacteria, GTP => riboflavin/FMN/FAD (module M00125, partly present):
(1) GTP => 2,5-Diamino-6-(5-phospho-D-ribosylamino)pyrimidin-4(3H)-one. GTP + 4 H2O <=> Formate + 2,5-Diamino-6-(5-phospho-D-ribosylamino)pyrimidin-4(3H)-one + 2 Orthophosphate (R00425, EC 3.5.4.25). Catalysed by GTP cyclohydrolase II: ribA (EP837_01481); 3,4-dihydroxy 2-butanone 4-phosphate synthase / GTP cyclohydrolase II: EP837_01310.
(2) 2,5-Diamino-6-(5-phospho-D-ribosylamino)pyrimidin-4(3H)-one => 5-Amino-6-(5'-phosphoribosylamino)uracil. 2,5-Diamino-6-(5-phospho-D-ribosylamino)pyrimidin-4(3H)-one + H2O <=> 5-Amino-6-(5'-phosphoribosylamino)uracil + Ammonia (R03459, EC 3.5.4.26). Catalysed by diaminohydroxyphosphoribosylaminopyrimidine deaminase / 5-amino-6-(5-phosphoribosylamino)uracil reductase: ribD (EP837_01312).
(3) 5-Amino-6-(5'-phosphoribosylamino)uracil => 5-Amino-6-(5'-phospho-D-ribitylamino)uracil. 5-Amino-6-(5'-phospho-D-ribitylamino)uracil + NADP+ <=> 5-Amino-6-(5'-phosphoribosylamino)uracil + NADPH + H+ (R03458, EC 1.1.1.193). Catalysed by diaminohydroxyphosphoribosylaminopyrimidine deaminase / 5-amino-6-(5-phosphoribosylamino)uracil reductase: ribD.
(4) 5-Amino-6-(5'-phospho-D-ribitylamino)uracil => 5-Amino-6-(1-D-ribitylamino)uracil. Reaction R07280. No gene is listed for this step.
(5) New starting compound: D-Ribulose 5-phosphate => L-3,4-Dihydroxybutan-2-one 4-phosphate. D-Ribulose 5-phosphate <=> L-3,4-Dihydroxybutan-2-one 4-phosphate + Formate (R07281, EC 4.1.99.12). Catalysed by 3,4-dihydroxy 2-butanone 4-phosphate synthase / GTP cyclohydrolase II: EP837_01310.
(6) 5-Amino-6-(1-D-ribitylamino)uracil + L-3,4-Dihydroxybutan-2-one 4-phosphate => 6,7-Dimethyl-8-(D-ribityl)lumazine. 5-Amino-6-(1-D-ribitylamino)uracil + L-3,4-Dihydroxybutan-2-one 4-phosphate <=> 6,7-Dimethyl-8-(D-ribityl)lumazine + 2 H2O + Orthophosphate (R04457, EC 2.5.1.78). Catalysed by 6,7-dimethyl-8-ribityllumazine synthase: ribH (EP837_01309).
(7) 6,7-Dimethyl-8-(D-ribityl)lumazine => Riboflavin. 2 6,7-Dimethyl-8-(D-ribityl)lumazine <=> Riboflavin + 5-Amino-6-(1-D-ribitylamino)uracil (R00066, EC 2.5.1.9). Catalysed by riboflavin synthase: ribE (EP837_01311).
(8) Riboflavin => FMN. ATP + Riboflavin <=> ADP + FMN (R00549, EC 2.7.1.26). Catalysed by riboflavin kinase / FMN adenylyltransferase: ribF (EP837_00525).
(9) FMN => FAD. ATP + FMN <=> Diphosphate + FAD (R00161, EC 2.7.7.2). Catalysed by riboflavin kinase / FMN adenylyltransferase: ribF.

Further reactions:
* Reduced FMN => Dimethylbenzimidazole. Reduced FMN + Oxygen <=> Dimethylbenzimidazole + D-Erythrose 4-phosphate + H2O (R09083, EC 1.13.11.79). Catalysed by 5,6-dimethylbenzimidazole synthase: bluB (EP837_03436).
* Dimethylallyl diphosphate => Dimethylallyl phosphate. Dimethylallyl diphosphate + H2O <=> Dimethylallyl phosphate + Orthophosphate (R12896, EC 3.6.1.-). Catalysed by ADP-ribose diphosphatase: nudF (EP837_00885).
